One subsystem of C_beijerinckii_13821 (DriesClose/Validation-PaRMMoSaHN), a genome-scale metabolic model of an organism or community that the file does not name: 47 reactions and 11 genes.

reaction | equation | compartment | EC | gene rule | PMID
(3R)-3-Hydroxybutanoyl-[acyl-carrier-protein] hydro-lyase | (R)-3-Hydroxybutanoyl-[acyl-carrier protein] → H2O + But-2-enoyl-[acyl-carrier protein] | cytosol | 4.2.1.59, 4.2.1.58, 4.2.1.60, 4.2.1.61 | EGBHEG_18905 | -
3-hydroxyacyl-[acyl-carrier-protein] dehydratase (n-C4:0) | (R)-3-Hydroxyacyl-[acyl-carrier protein] ⇌ H2O + But-2-enoyl-[acyl-carrier protein] | cytosol | 4.2.1.59, 4.2.1.58, 4.2.1.60, 4.2.1.61 | EGBHEG_18905 | -
(3R)-3-Hydroxybutanoyl-[acyl-carrier-protein] hydro-lyase | D-3-Hydroxyhexanoyl-[acp] ⇌ H2O + (2E)-Hexenoyl-[acp] | cytosol | 2.3.1.86 | EGBHEG_01720 or EGBHEG_18905 | -
Hexanoyl-[acyl-carrier protein]:oxoacyl- and enoyl-reducing and thioester-hydrolysing) | H+ + NADPH + (2E)-Hexenoyl-[acp] → NADP + Hexanoyl-ACP | cytosol | 2.3.1.86, 2.3.1.85 | EGBHEG_01720 or EGBHEG_12445 or EGBHEG_18890 | -
hexanoyl-[acyl-carrier protein]:malonyl-[acyl-carrier-protein] C-acyltransferase (decarboxylating) | H+ + Hexanoyl-ACP + Malonyl-acyl-carrierprotein- → CO2 + 3-oxooctanoyl-acp + ACP | cytosol | 2.3.1.179, 2.3.1.41 | EGBHEG_01720 or EGBHEG_11405 or EGBHEG_18875 or EGBHEG_18895 or EGBHEG_25505 or EGBHEG_25510 or EGBHEG_25580 | -
(3R)-3-Hydroxyoctanoyl-[acyl-carrier-protein]:NADP+ oxidoreductase | NADP + (R)-3-Hydroxyoctanoyl-[acyl-carrier protein] ⇌ H+ + NADPH + 3-oxooctanoyl-acp | cytosol | 2.3.1.86 | EGBHEG_01720 or EGBHEG_12445 or EGBHEG_14800 | -
(3R)-3-Hydroxypalmitoyl-[acyl-carrier-protein] hydro-lyase | R-3-hydroxypalmitoyl-acyl-carrierprotein- ⇌ H2O + (2E)-Hexadecenoyl-[acp] | cytosol | 2.3.1.86 | EGBHEG_01720 or EGBHEG_18905 | -
trans hexadecenoyl-[acp] reductase (NADPH, B-specific) | H+ + NADPH + (2E)-Hexadecenoyl-[acp] ⇌ NADP + Palmitoyl-ACP | cytosol | 1.3.1.10, 1.3.1.104, 1.3.1.39 | EGBHEG_12445 or EGBHEG_18890 | -
3-oxoacyl-[acyl-carrier-protein] synthase (n-C18:0) | H+ + Malonyl-acyl-carrierprotein- + Palmitoyl-ACP → CO2 + ACP + 3-Oxooctadecanoyl-[acyl-carrier protein] | cytosol | 2.3.1.179, 2.3.1.41 | EGBHEG_11405 or EGBHEG_18895 or EGBHEG_25505 or EGBHEG_25510 | -
3-oxoacyl-[acyl-carrier-protein] reductase (n-C18:0) | H+ + NADPH + 3-Oxooctadecanoyl-[acyl-carrier protein] ⇌ NADP + R-3-Hydroxyoctadecanoyl-acyl-carrierprotein- | cytosol | 1.1.1.100 | EGBHEG_12445 or EGBHEG_14800 | -
3-hydroxyacyl-[acyl-carrier-protein] dehydratase (n-C18:0) | R-3-Hydroxyoctadecanoyl-acyl-carrierprotein- → H2O + trans-octadec-2-enoyl-[acyl-carrier protein] | cytosol | 4.2.1.59, 4.2.1.58, 4.2.1.60, 4.2.1.61 | EGBHEG_18905 | -
(3R)-3-Hydroxybutanoyl-[acyl-carrier-protein] hydro-lyase | (R)-3-Hydroxyoctanoyl-[acyl-carrier protein] → H2O + (2E)-Octenoyl-[acp] | cytosol | 2.3.1.86 | EGBHEG_01720 or EGBHEG_18905 | -
Octanoyl-[acyl-carrier protein]:malonyl-CoA C-acyltransferase(decarboxylating, oxoacyl- and enoyl-reducing and thioester-hydrolysing) | H+ + NADPH + (2E)-Octenoyl-[acp] → NADP + Octanoyl-ACP | cytosol | 2.3.1.86, 2.3.1.85 | EGBHEG_01720 or EGBHEG_12445 or EGBHEG_18890 | -
Octanoyl-[acyl-carrier protein]:malonyl-[acyl-carrier-protein] C-acyltransferase (decarboxylating) | H+ + Octanoyl-ACP + Malonyl-acyl-carrierprotein- → CO2 + 3-oxodecanoyl-acp + ACP | cytosol | 2.3.1.179, 2.3.1.41 | EGBHEG_01720 or EGBHEG_11405 or EGBHEG_18875 or EGBHEG_18895 or EGBHEG_25505 or EGBHEG_25510 or EGBHEG_25580 | -
(3R)-3-Hydroxydecanoyl-[acyl-carrier-protein]:NADP+ oxidoreductase | H+ + NADPH + 3-oxodecanoyl-acp → NADP + (R)-3-Hydroxydecanoyl-[acyl-carrier protein] | cytosol | 2.3.1.86 | EGBHEG_01720 or EGBHEG_12445 or EGBHEG_14800 | -
(3R)-3-Hydroxybutanoyl-[acyl-carrier-protein] hydro-lyase | (R)-3-Hydroxydecanoyl-[acyl-carrier protein] ⇌ H2O + (2E)-Decenoyl-[acp] | cytosol | 2.3.1.86 | EGBHEG_01720 or EGBHEG_18905 | -
(3R)-3-Hydroxypalmitoyl-[acyl-carrier-protein] hydro-lyase | HMA ⇌ H2O + (2E)-Tetradecenoyl-[acp] | cytosol | 2.3.1.86 | EGBHEG_01720 or EGBHEG_18905 | -
(3R)-3-Hydroxypalmitoyl-[acyl-carrier-protein]:NADP+ oxidoreductase | NADP + R-3-hydroxypalmitoyl-acyl-carrierprotein- ⇌ H+ + NADPH + 3-oxohexadecanoyl-acp | cytosol | 2.3.1.86 | EGBHEG_01720 or EGBHEG_12445 or EGBHEG_14800 | -
(3R)-3-Hydroxyhexanoyl-[acyl-carrier-protein]:NADP+ oxidoreductase | NADP + D-3-Hydroxyhexanoyl-[acp] ⇌ H+ + NADPH + 3-Oxohexanoyl-[acp] | cytosol | 2.3.1.86 | EGBHEG_01720 or EGBHEG_12445 or EGBHEG_14800 | -
(3R)-3-Hydroxybutanoyl-[acyl-carrier protein]:NADP+ oxidoreductase | NADP + (R)-3-Hydroxybutanoyl-[acyl-carrier protein] ⇌ H+ + NADPH + Acetoacetyl-ACP | cytosol | 2.3.1.86 | EGBHEG_01720 or EGBHEG_12445 or EGBHEG_14800 | -
(3R)-3-Hydroxydodecanoyl-[acyl-carrier-protein]:NADP+ oxidoreductase | NADP + D-3-Hydroxydodecanoyl-[acp] ⇌ H+ + NADPH + 3-oxododecanoyl-acp | cytosol | 2.3.1.86 | EGBHEG_01720 or EGBHEG_12445 or EGBHEG_14800 | -
(3R)-3-Hydroxytetradecanoyl-[acyl-carrier-protein]:NADP+ oxidoreductase | NADP + HMA ⇌ H+ + NADPH + 3-oxotetradecanoyl-acp | cytosol | 2.3.1.86 | EGBHEG_01720 or EGBHEG_12445 or EGBHEG_14800 | -
Tetradecanoyl-[acyl-carrier protein]:malonyl-[acyl-carrier-protein] C-acyltransferase (decarboxylating) | H+ + Myristoyl-ACP + Malonyl-acyl-carrierprotein- → CO2 + 3-oxohexadecanoyl-acp + ACP | cytosol | 2.3.1.179, 2.3.1.41 | EGBHEG_01720 or EGBHEG_11405 or EGBHEG_18875 or EGBHEG_18895 or EGBHEG_25505 or EGBHEG_25510 or EGBHEG_25580 | -
butyryl-[acyl-carrier protein]:malonyl-[acyl-carrier-protein] C-acyltransferase (decarboxylating) | H+ + Butyryl-ACP + Malonyl-acyl-carrierprotein- → CO2 + 3-Oxohexanoyl-[acp] + ACP | cytosol | 2.3.1.179, 2.3.1.41 | EGBHEG_01720 or EGBHEG_11405 or EGBHEG_18875 or EGBHEG_18895 or EGBHEG_25505 or EGBHEG_25510 or EGBHEG_25580 | -
Acyl-[acyl-carrier-protein]:malonyl-[acyl-carrier-protein] C-acyltransferase (decarboxylating) | H+ + Malonyl-acyl-carrierprotein- + Acetyl-ACP → CO2 + Acetoacetyl-ACP + ACP | cytosol | 2.3.1.179, 2.3.1.41 | EGBHEG_01720 or EGBHEG_11405 or EGBHEG_18875 or EGBHEG_18895 or EGBHEG_25505 or EGBHEG_25510 or EGBHEG_25580 | -
Decanoyl-[acyl-carrier protein]:malonyl-[acyl-carrier-protein] C-acyltransferase (decarboxylating) | H+ + Decanoyl-ACP + Malonyl-acyl-carrierprotein- → CO2 + 3-oxododecanoyl-acp + ACP | cytosol | 2.3.1.179, 2.3.1.41 | EGBHEG_01720 or EGBHEG_11405 or EGBHEG_18875 or EGBHEG_18895 or EGBHEG_25505 or EGBHEG_25510 or EGBHEG_25580 | -
Dodecanoyl-[acyl-carrier protein]: malonyl-CoA C-acyltransferase(decarboxylating, oxoacyl- and enoyl-reducing and thioester-hydrolysing) | H+ + NADPH + (2E)-Dodecenoyl-[acp] → NADP + Dodecanoyl-ACP | cytosol | 2.3.1.86, 2.3.1.85 | EGBHEG_01720 or EGBHEG_12445 or EGBHEG_18890 | -
dodecanoyl-[acyl-carrier-protein]:malonyl-[acyl-carrier-protein] C-acyltransferase (decarboxylating) | H+ + Dodecanoyl-ACP + Malonyl-acyl-carrierprotein- → CO2 + 3-oxotetradecanoyl-acp + ACP | cytosol | 2.3.1.179, 2.3.1.41 | EGBHEG_01720 or EGBHEG_11405 or EGBHEG_18875 or EGBHEG_18895 or EGBHEG_25505 or EGBHEG_25510 or EGBHEG_25580 | -
Acyl-[acyl-carrier protein]:NADP+ oxidoreductase (A-specific) | H+ + NADPH + trans-2,3-Dehydroacyl-[acyl-carrier protein] → NADP + Acyl-[acyl-carrier protein] | cytosol | 1.3.1.10, 1.3.1.104, 1.3.1.39 | EGBHEG_12445 or EGBHEG_18890 | -
(3R)-3-Hydroxypalmitoyl-[acyl-carrier protein] hydro-lyase | R-3-hydroxypalmitoyl-acyl-carrierprotein- ⇌ H2O + 2-Hexadecenoyl-[acyl-carrier protein] | cytosol | 4.2.1.59, 4.2.1.58, 4.2.1.60, 4.2.1.61 | EGBHEG_18905 | -
3-oxoacyl-[acyl-carrier-protein] synthase (n-C12:1) | H+ + Malonyl-acyl-carrierprotein- + cis-dec-3-enoyl-[acyl-carrier protein] → CO2 + ACP + 3-oxo-cis-dodec-5-enoyl-[acyl-carrier protein] | cytosol | 2.3.1.179, 2.3.1.41 | EGBHEG_11405 or EGBHEG_18895 or EGBHEG_25505 or EGBHEG_25510 | -
3-oxoacyl-[acyl-carrier-protein] reductase (n-C12:1) | H+ + NADPH + 3-oxo-cis-dodec-5-enoyl-[acyl-carrier protein] ⇌ NADP + (R)-3-hydroxy-cis-dodec-5-enoyl-[acyl-carrier protein] | cytosol | 1.1.1.100 | EGBHEG_12445 or EGBHEG_14800 | -
3-hydroxyacyl-[acyl-carrier-protein] dehydratase (n-C12:1) | (R)-3-hydroxy-cis-dodec-5-enoyl-[acyl-carrier protein] → H2O + trans-3-cis-5-dodecenoyl-[acyl-carrier protein] | cytosol | 4.2.1.59, 4.2.1.58, 4.2.1.60, 4.2.1.61 | EGBHEG_18905 | -
3-oxoacyl-[acyl-carrier-protein] synthase (n-C14:1) | H+ + Malonyl-acyl-carrierprotein- + cis-dodec-5-enoyl-[acyl-carrier protein] → CO2 + ACP + 3-oxo-cis-myristol-7-eoyl-[acyl-carrier protein] | cytosol | 2.3.1.179, 2.3.1.41 | EGBHEG_11405 or EGBHEG_18895 or EGBHEG_25505 or EGBHEG_25510 | -
3-oxoacyl-[acyl-carrier-protein] reductase (n-C14:1) | H+ + NADPH + 3-oxo-cis-myristol-7-eoyl-[acyl-carrier protein] ⇌ NADP + (R)-3-hydroxy-cis-myristol-7-eoyl-[acyl-carrier protein] | cytosol | 1.1.1.100 | EGBHEG_12445 or EGBHEG_14800 | -
3-hydroxyacyl-[acyl-carrier-protein] dehydratase (n-C14:1) | (R)-3-hydroxy-cis-myristol-7-eoyl-[acyl-carrier protein] → H2O + trans-3-cis-7-myristoleoyl-[acyl-carrier protein] | cytosol | 4.2.1.59, 4.2.1.58, 4.2.1.60, 4.2.1.61 | EGBHEG_18905 | -
3-oxoacyl-[acyl-carrier-protein] synthase (n-C16:1) | H+ + Malonyl-acyl-carrierprotein- + Tetradecenoyl-ACP → CO2 + ACP + 3-oxo-cis-palm-9-eoyl-[acyl-carrier protein] | cytosol | 2.3.1.179, 2.3.1.41 | EGBHEG_11405 or EGBHEG_18895 or EGBHEG_25505 or EGBHEG_25510 | -
3-oxoacyl-[acyl-carrier-protein] reductase (n-C16:1) | H+ + NADPH + 3-oxo-cis-palm-9-eoyl-[acyl-carrier protein] ⇌ NADP + (R)-3-hydroxy-cis-palm-9-eoyl-[acyl-carrier protein] | cytosol | 1.1.1.100 | EGBHEG_12445 or EGBHEG_14800 | -
3-hydroxyacyl-[acyl-carrier-protein] dehydratase (n-C16:1) | (R)-3-hydroxy-cis-palm-9-eoyl-[acyl-carrier protein] → H2O + trans-3-cis-9-palmitoleoyl-[acyl-carrier protein] | cytosol | 4.2.1.59, 4.2.1.58, 4.2.1.60, 4.2.1.61 | EGBHEG_18905 | -
3-oxoacyl-[acyl-carrier-protein] synthase (n-C18:1) | H+ + Malonyl-acyl-carrierprotein- + Hexadecenoyl-ACP → CO2 + ACP + 3-oxo-cis-vacc-11-enoyl-[acyl-carrier protein] | cytosol | 2.3.1.179, 2.3.1.41 | EGBHEG_11405 or EGBHEG_18895 or EGBHEG_25505 or EGBHEG_25510 | -
3-oxoacyl-[acyl-carrier-protein] reductase (n-C18:1) | H+ + NADPH + 3-oxo-cis-vacc-11-enoyl-[acyl-carrier protein] ⇌ NADP + (R)-3-hydroxy-cis-vacc-11-enoyl-[acyl-carrier protein] | cytosol | 1.1.1.100 | EGBHEG_12445 or EGBHEG_14800 | -
3-hydroxyacyl-[acyl-carrier-protein] dehydratase (n-C18:1) | (R)-3-hydroxy-cis-vacc-11-enoyl-[acyl-carrier protein] → H2O + trans-3-cis-11-vacceoyl-[acyl-carrier protein] | cytosol | 4.2.1.59, 4.2.1.58, 4.2.1.60, 4.2.1.61 | EGBHEG_18905 | -
b-ketoacyl synthetase (Iso-C14:0) | 12 H+ + 8 NADPH + 4 Malonyl-acyl-carrierprotein- + Iso-C6:0 ACP → 4 H2O + 4 CO2 + 8 NADP + 4 ACP + Iso-C14:0 ACP | cytosol | 2.3.1.179, 2.3.1.41 | EGBHEG_11405 or EGBHEG_18895 or EGBHEG_25505 or EGBHEG_25510 | -
b-ketoacyl synthetase (Iso-C15:0) | 12 H+ + 8 NADPH + 4 Malonyl-acyl-carrierprotein- + Iso-C7:0 ACP → 4 H2O + 4 CO2 + 8 NADP + 4 ACP + iso-C15:0 ACP | cytosol | 2.3.1.179, 2.3.1.41 | EGBHEG_11405 or EGBHEG_18895 or EGBHEG_25505 or EGBHEG_25510 | -
b-ketoacyl synthetase (C15:0) | 15 H+ + 10 NADPH + 5 Malonyl-acyl-carrierprotein- + Fatty Acid (n-C5:0 ACP) → 5 H2O + 5 CO2 + 10 NADP + 5 ACP + pentadecanoyl-ACP (n-C15:0ACP) | cytosol | 2.3.1.179, 2.3.1.41 | EGBHEG_11405 or EGBHEG_18895 or EGBHEG_25505 or EGBHEG_25510 | -
b-ketoacyl synthetase (Iso-C16:0) | 15 H+ + 10 NADPH + 5 Malonyl-acyl-carrierprotein- + Iso-C6:0 ACP → 5 H2O + 5 CO2 + 10 NADP + 5 ACP + Iso-C16:0 ACP | cytosol | 2.3.1.179, 2.3.1.41 | EGBHEG_11405 or EGBHEG_18895 or EGBHEG_25505 or EGBHEG_25510 | -
b-ketoacyl synthetase (C17:0) | 18 H+ + 12 NADPH + 6 Malonyl-acyl-carrierprotein- + Fatty Acid (n-C5:0 ACP) → 6 H2O + 6 CO2 + 12 NADP + 6 ACP + heptadecanoyl-ACP (n-C17:0ACP) | cytosol | 2.3.1.179, 2.3.1.41 | EGBHEG_11405 or EGBHEG_18895 or EGBHEG_25505 or EGBHEG_25510 | -

Genes: EGBHEG_18905, EGBHEG_01720, EGBHEG_12445, EGBHEG_14800, EGBHEG_11405, EGBHEG_18875, EGBHEG_18895, EGBHEG_25505, EGBHEG_25510, EGBHEG_25580, EGBHEG_18890

Subsystem: octanoyl-[acyl-carrier protein] biosynthesis (mitochondria, yeast)